Gut microbiome atlas model msp_0720: Reactions with no subsystem (part 2 of 2)
Organism: [Clostridium] sp. CAG:1024 (metagenomic species pangenome msp_0720)
393 reactions.

194. Selenocystathionine Lysteine-lyase (deaminating), EC 4.4.1.1
   H2O + Selenocystathionine <=> NH3 + 2-Oxobutyrate + Selenocysteine  (cytosol)

195. Se-Adenosylselenohomocysteine hydrolase, EC 3.3.1.1
   H2O + Se-Adenosylselenohomocysteine <=> Adenosine + Selenohomocysteine  (cytosol)

196. Bilirubin beta-diglucuronide glucuronosohydrolase, EC 3.2.1.31
   2 H2O + 4 H+ + Bilirubin-bisglucuronoside => 2 Glucuronate + D-Urobilinogen  (cytosol)

197. Bilirubin beta-diglucuronide glucuronosohydrolase, EC 1.-.-.-, 3.2.1.31
   2 H2O + 6 H+ + Bilirubin-bisglucuronoside + Donor <=> 2 Glucuronate + D-Urobilinogen + Oxidized donor  (cytosol)

198. Undecaprenyl-diphospho-N-acetylmuramoyl-(N-acetylglucosamine)-, EC 6.3.1.2
   ATP + NH3 + Undecaprenyl-diphospho-N-acetylmuramoyl--N-acetylglucosamine-L-ala-D-glu-meso-2-6-diaminopimeloyl-D-ala-D-ala => ADP + Phosphate + H+ + Undecaprenyl-diphospho-N-acetylmuramoyl-(N-acetylglucosamine)-L-alanyl-D-glutaminyl-meso-2,6-diaminopimeloyl-D-alanyl-D-alanine  (cytosol)

199. Gal-beta1->3GalNAc-beta1->4Gal-beta1->4Glc-beta1->1'Cer, EC 3.2.1.23
   H2O + GA1 => Galactose + GA2  (cytosol)

200. beta-D-Galactosyl-1,4-beta-D-glucosylceramide, EC 3.2.1.52
   H2O + GA2 => N-Acetyl-D-chondrosamine + LacCer  (cytosol)

201. Acylneuraminyl hydrolase, EC 3.2.1.18
   H2O + GQ1 => Neu5Ac + GT1b  (cytosol)

202. rxn03467, EC 3.2.1.18
   H2O + GT1b => Neu5Ac + GD1b  (cytosol)

203. rxn03548, EC 1.1.1.1
   trans-3-Chloro-2-propene-1-ol => 2 H+ + 3-Chloroallyl aldehyde  (cytosol)

204. rxn03549, EC 1.1.1.1
   cis-3-Chloro-2-propene-1-ol => 2 H+ + 3-Chloroallyl aldehyde  (cytosol)

205. 2-Hydroxy-5-methyl-cis,cis-muconic semialdehyde formylhydrolase, EC 3.7.1.9
   H2O + 2-Hydroxy-5-methyl-cis,cis-muconic semialdehyde => Formate + H+ + 2-Oxohex-trans-4-enoate  (cytosol)

206. Formyl-L-methionyl peptide amidohydrolase, EC 3.5.1.88
   H2O + Formyl-L-methionyl peptide <=> Formate + H+ + Methionyl peptide  (cytosol)

207. rxn03609, EC 4.2.1.80
   H2O + 2-Oxohex-trans-4-enoate => 4-Hydroxy-2-oxohexanoate  (cytosol)

208. trans-hexaprenyltranstransferase, EC 2.5.1.30
   Isopentenyldiphosphate + all-trans-Hexaprenyl diphosphate => PPi + all-trans-Heptaprenyl diphosphate  (cytosol)

209. UDPMurAc(oyl-L-Ala-D-gamma-Glu-L-Lys-D-Ala-D-Ala):undecaprenyl-, EC 2.7.8.13
   Undecaprenylphosphate + UDP-N-acetylmuramoyl-L-alanyl-D-glutamyl-L-lysyl-D-alanyl-D-alanine <=> UMP + N-acetylmuramoyl-L-alanyl-D-glutamyl-L-lysyl-D-alanyl-D-alanine-diphosphoundecaprenol  (cytosol)

210. UDP-N-acetylglucosamine-N-acetylmuramyl-(pentapeptide)pyrophosphoryl-undecaprenol N-acetylglucosamine transferase, EC 2.4.1.227
   UDP-N-acetylglucosamine + N-acetylmuramoyl-L-alanyl-D-glutamyl-L-lysyl-D-alanyl-D-alanine-diphosphoundecaprenol <=> UDP + Undecaprenyl-diphospho-N-acetylmuramoyl-(N-acetylglucosamine)-L-alanyl-D-glutamyl-L-lysyl-D-alanyl-D-alanine  (cytosol)

211. Undecaprenyl-diphospho-N-acetylmuramoyl-(N-acetylglucosamine)-, EC 6.3.1.2
   ATP + NH3 + Undecaprenyl-diphospho-N-acetylmuramoyl-(N-acetylglucosamine)-L-alanyl-D-glutamyl-L-lysyl-D-alanyl-D-alanine => ADP + Phosphate + H+ + Undecaprenyl-diphospho-N-acetylmuramoyl-(N-acetylglucosamine)-L-alanyl-D-glutaminyl-L-lysyl-D-alanyl-D-alanine  (cytosol)

212. di-trans,poly-cis-decaprenyl-diphosphate:isopentenyl-diphosphate, EC 2.5.1.31
   Isopentenyldiphosphate + all trans Decaprenyl diphosphate => PPi + Bactoprenyl diphosphate  (cytosol)

213. murein polymerizing transglycosylase 2 (three linked units)
   Undecaprenyl-diphospho-N-acetylmuramoyl--N-acetylglucosamine-L-ala-D-glu-meso-2-6-diaminopimeloyl-D-ala-D-ala + two linked disacharide pentapeptide murein units (uncrosslinked, middle of chain) <=> Bactoprenyl diphosphate + three linked disacharide pentapeptide murein units (uncrosslinked, middle of chain)  (cytosol)

214. murein crosslinking transpeptidase 1A:(A2pm->D-ala) (periplasm)
   three linked disacharide pentapeptide murein units (uncrosslinked, middle of chain) <=> 2 D-Alanine + three disacharide linked murein units (pentapeptide crosslinked tetrapeptide (A2pm->D-ala) tetrapeptide corsslinked tetrapeptide (A2pm->D-ala)) (middle of chain)  (cytosol)

215. murein D,D-carboxypeptidase (murein5px4p) (periplasm), EC 3.4.16.4
   H2O + two disacharide linked murein units, pentapeptide crosslinked tetrapeptide (A2pm->D-ala) (middle of chain) <=> D-Alanine + two disacharide linked murein units, tetrapeptide corsslinked tetrapeptide (A2pm->D-ala) (middle of chain)  (cytosol)

216. murein D,D-carboxypeptidase (murein5px4px4p) (periplasm), EC 3.4.16.4
   H2O + three disacharide linked murein units (pentapeptide crosslinked tetrapeptide (A2pm->D-ala) tetrapeptide corsslinked tetrapeptide (A2pm->D-ala)) (middle of chain) <=> D-Alanine + three disacharide linked murein units (tetrapeptide crosslinked tetrapeptide (A2pm->D-ala) & tetrapeptide corsslinked tetrapeptide (A2pm->D-ala)) (middle of chain)  (cytosol)

217. murein D,D-carboxypeptidase (murein5p5p) (periplasm), EC 3.4.16.4
   H2O + two linked disacharide pentapeptide murein units (uncrosslinked, middle of chain) <=> D-Alanine + two linked disacharide pentapeptide and tetrapeptide murein units (uncrosslinked, middle of chain)  (cytosol)

218. murein D,D-carboxypeptidase (murein5p4p) (periplasm), EC 3.4.16.4
   H2O + two linked disacharide pentapeptide and tetrapeptide murein units (uncrosslinked, middle of chain) <=> D-Alanine + two linked disacharide tetrapeptide murein units (uncrosslinked, middle of chain)  (cytosol)

219. murein D,D-carboxypeptidase (murein5p3p) (periplasm), EC 3.4.16.4
   H2O + two linked disacharide pentapeptide and tripeptide murein units (uncrosslinked, middle of chain) <=> D-Alanine + two linked disacharide tetrapeptide and tripeptide murein units (uncrosslinked, middle of chain)  (cytosol)

220. murein L,D-carboxypeptidase (murein4p3p) (periplasm), EC 3.4.17.13
   H2O + two linked disacharide tetrapeptide and tripeptide murein units (uncrosslinked, middle of chain) <=> D-Alanine + two linked disacharide tripeptide murein units (uncrosslinked, middle of chain)  (cytosol)

221. murein D,D-endopeptidase (murein5px4p) (periplasm)
   H2O + two disacharide linked murein units, pentapeptide crosslinked tetrapeptide (A2pm->D-ala) (middle of chain) <=> two linked disacharide pentapeptide and tetrapeptide murein units (uncrosslinked, middle of chain)  (cytosol)

222. 5'-ribonucleotide phosphohydrolase, EC 3.1.3.5
   H2O + 5'-Ribonucleotide => Phosphate + H+ + Ribonucleoside  (cytosol)

223. FACOAL140(ISO), EC 6.2.1.3
   ATP + CoA + H+ + fa1 => PPi + AMP + fa1coa  (cytosol)

224. FACOAL150(anteiso), EC 6.2.1.3
   ATP + CoA + H+ + fa4 => PPi + AMP + fa4coa  (cytosol)

225. FACOAL150(ISO), EC 6.2.1.3
   ATP + CoA + H+ + fa3 => PPi + AMP + fa3coa  (cytosol)

226. FACOAL160(ISO), EC 6.2.1.3
   ATP + CoA + H+ + fa6 => PPi + AMP + fa6coa  (cytosol)

227. FACOAL170(anteiso), EC 6.2.1.3
   ATP + CoA + H+ + fa12 => PPi + AMP + fa12coa  (cytosol)

228. FACOAL170(ISO), EC 6.2.1.3
   ATP + CoA + H+ + fa11 => PPi + AMP + fa11coa  (cytosol)

229. Secondary_alcohol:NAD+ oxidoreductase, EC 1.1.1.1
   NADH + H+ + Ketone => NAD + Secondary alcohol  (cytosol)

230. Orthophosphoric-monoester phosphohydrolase (alkaline optimum), EC 3.1.3.1, 3.1.3.2
   H2O + Phosphate monoester => Phosphate + Alcohol + H+  (cytosol)

231. Carboxylic-ester hydrolase, EC 3.1.1.1
   H2O + Carboxylic ester => Carboxylic acid + Alcohol + H+  (cytosol)

232. 2-Lysophosphatidylcholine acylhydrolase, EC 3.1.1.5
   2 H2O + Lecithin => 2 Carboxylic acid + 2 H+ + Glycerophosphocholine  (cytosol)

233. (S)-2-Hydroxy-acid:oxygen 2-oxidoreductase, EC 1.1.3.15
   O2 + (S)-2-Hydroxyacid => H2O2 + 2-Oxo acid  (cytosol)

234. rxn05778, EC 1.4.1.1, 1.4.1.2, 1.4.1.3, 1.4.1.4, 1.4.1.5, 1.4.1.7, 1.4.1.8, 1.4.1.9, 1.4.1.10, 1.4.1.12, 1.4.1.15, 1.4.1.19, 1.4.1.20
   NADH + NH3 + 2-Oxo acid => H2O + NAD + alpha-Amino acid  (cytosol)

235. rxn05779, EC 1.4.1.1, 1.4.1.2, 1.4.1.3, 1.4.1.4, 1.4.1.5, 1.4.1.7, 1.4.1.8, 1.4.1.9, 1.4.1.10, 1.4.1.12, 1.4.1.15, 1.4.1.19, 1.4.1.20
   NADPH + NH3 + 2-Oxo acid => H2O + NADP + alpha-Amino acid  (cytosol)

236. triacylglycerol acylhydrolase, EC 3.1.1.3, 3.1.1.34, 3.1.1.79
   H2O + Triglyceride => Carboxylic acid + H+ + 1,2-Diacyl-sn-glycerol  (cytosol)

237. 1,2-Diacyl-sn-glycerol acylhydrolase, EC 3.1.1.3
   H2O + 1,2-Diacyl-sn-glycerol => Carboxylic acid + H+ + 2-Glyceride  (cytosol)

238. NADH:ubiquinone oxidoreductase, EC 1.6.5.3
   NADH + H+ + Q => NAD + QH2  (cytosol)

239. Protein-tyrosine-phosphate phosphohydrolase, EC 3.1.3.48
   H2O + Protein tyrosine phosphate => Phosphate + H+ + Protein tyrosine  (cytosol)

240. rxn06285, EC 2.1.1.72
   S-Adenosyl-L-methionine + DNA adenine => S-Adenosyl-homocysteine + H+ + DNA 6-methylaminopurine  (cytosol)

241. tRNA-uridine uracilmutase, EC 5.4.99.12
   tRNA uridine => tRNA pseudouridine  (cytosol)

242. ATP:myosin-light-chain O-phosphotransferase, EC 2.7.11.18
   ATP + Myosin light chain => ADP + Myosin light chain phosphate  (cytosol)

243. alpha-L-fucoside fucohydrolase, EC 3.2.1.51
   H2O + alpha-L-Fucoside => Alcohol + L-Fucose  (cytosol)

244. ADP-D-ribosyl-[dinitrogen reductase] ADPribosylhydrolase, EC 3.2.2.24
   H2O + ADP-D-ribosyl-[dinitrogen reductase] <=> ADP-D-ribose + [Dinitrogen reductase]  (cytosol)

245. rxn06394, EC 3.2.1.18
   H2O + GM3 => Neu5Ac + LacCer  (cytosol)

246. 5,10-Methylenetetrahydrofolate:tRNA-UpsiC, EC 2.1.1.74
   5-10-Methylenetetrahydrofolate + FADH2 + tRNA UpsiC => FAD + Tetrahydrofolate + tRNA TpsiC  (cytosol)

247. tRNA-guanine:queuine tRNA-ribosyltransferase, EC 2.4.2.29
   Base Q + tRNA guanine => H+ + Guanine + tRNA queuine  (cytosol)

248. (S)-2-haloacid halidohydrolase, EC 3.8.1.2, 3.8.1.10
   H2O + (S)-2-Haloacid <=> 2 H+ + Halide + (R)-2-Hydroxyacid  (cytosol)

249. Monocarboxylic acid amide amidohydrolase, EC 3.5.1.4
   H2O + Monocarboxylic acid amide => NH3 + Carboxylic acid  (cytosol)

250. GDP-L-fucose:beta-D-galactosyl-R 2-fucosyltransferase, EC 2.4.1.69
   GDP-L-fucose + beta-D-Galactosyl-R <=> GDP + alpha-L-Fucosyl-1,2-beta-D-galactosyl-R  (cytosol)

251. S-(2-Hydroxyacyl)glutathione hydrolase, EC 3.1.2.6
   H2O + S-(2-Hydroxyacyl)glutathione => GSH + 2-Hydroxy carboxylate  (cytosol)

252. arsenate reductase, EC 1.20.4.1
   2 GSH + 2 H+ + Arsenate <=> H2O + Oxidized glutathione + Arsenite  (cytosol)

253. Aminoacyl-tRNA aminoacylhydrolase, EC 3.1.1.29
   H2O + N-Substituted aminoacyl-tRNA => H+ + tRNA + N-Substituted amino acid  (cytosol)

254. Biotin:apo-[acetyl-CoA:carbondioxide ligase (ADP-forming)] ligase, EC 6.3.4.15
   ATP + H+ + BIOT + Apo-[acetyl-CoA carboxylase] => PPi + AMP + Holo-[acetyl-CoA carboxylase]  (cytosol)

255. rxn06760, EC 3.2.1.18
   H2O + GD1a => Neu5Ac + GM1  (cytosol)

256. D-Galactosyl-N-acetyl-D-galactosaminyl-(N-acetylneuraminyl)-D-, EC 3.2.1.23
   H2O + GM1 => Galactose + GM2  (cytosol)

257. rxn06752, EC 3.2.1.18
   H2O + GM2 => Neu5Ac + GA2  (cytosol)

258. Formate acetyltransferase-glycine, EC 1.97.1.4
   S-Adenosyl-L-methionine + Dihydroflavodoxin + [Formate C-acetyltransferase]-glycine <=> L-Methionine + 5'-Deoxyadenosine + Flavodoxin semiquinone + [Formate C-acetyltransferase]-glycin-2-yl radical  (cytosol)

259. rxn06889, EC 1.1.1.1
   cis-3-Chloro-2-propene-1-ol => 2 H+ + cis-3-Chloroallyl aldehyde  (cytosol)

260. rubredoxin:superoxide oxidoreductase, EC 1.15.1.2
   2 H+ + O2- + Reduced rubredoxin <=> H2O2 + Oxidized rubredoxin  (cytosol)

261. rxn07056, EC 3.5.1.1, 3.5.1.2, 3.5.1.3, 3.5.1.4, 3.5.1.5, 3.5.1.6, 3.5.1.12, 3.5.1.19, 3.5.1.20, 3.5.1.29, 3.5.1.30, 3.5.1.35, 3.5.1.38, 3.5.1.42, 3.5.1.43, 3.5.1.44
   H2O + Amide => NH3 + Carboxylic acid  (cytosol)

262. rxn07059, EC 3.5.3.5, 3.5.3.6, 3.5.3.9, 3.5.3.12, 3.5.3.13
   NH3 + Amide => H2O + H+ + Amidines  (cytosol)

263. n-alkanal:NAD+ 2-oxidoreductase, EC 1.3.1.74
   NAD + n-Alkanal <=> NADH + H+ + Alk-2-enal  (cytosol)

264. n-alkanal:NADP+ 2-oxidoreductase, EC 1.3.1.74
   NADP + n-Alkanal <=> NADPH + H+ + Alk-2-enal  (cytosol)

265. NADH:quinone oxidoreductase, EC 1.6.5.2
   NADH + H+ + Chinone => NAD + Quinol  (cytosol)

266. 3-oxoacyl-[acyl-carrier-protein] reductase (n-C12:1), EC 1.1.1.100
   NADPH + H+ + 3-oxo-cis-dodec-5-enoyl-[acyl-carrier protein] => NADP + (R)-3-hydroxy-cis-dodec-5-enoyl-[acyl-carrier protein]  (cytosol)

267. 3-oxoacyl-[acyl-carrier-protein] reductase (n-C14:1), EC 1.1.1.100
   NADPH + H+ + 3-oxo-cis-myristol-7-eoyl-[acyl-carrier protein] => NADP + (R)-3-hydroxy-cis-myristol-7-eoyl-[acyl-carrier protein]  (cytosol)

268. 3-oxoacyl-[acyl-carrier-protein] reductase (n-C16:1), EC 1.1.1.100
   NADPH + H+ + 3-oxo-cis-palm-9-eoyl-[acyl-carrier protein] => NADP + (R)-3-hydroxy-cis-palm-9-eoyl-[acyl-carrier protein]  (cytosol)

269. 3-oxoacyl-[acyl-carrier-protein] reductase (n-C18:0), EC 1.1.1.100
   NADPH + H+ + 3-Oxooctadecanoyl-[acyl-carrier protein] => NADP + R-3-Hydroxyoctadecanoyl-acyl-carrierprotein-  (cytosol)

270. 3-oxoacyl-[acyl-carrier-protein] reductase (n-C18:1), EC 1.1.1.100
   NADPH + H+ + 3-oxo-cis-vacc-11-enoyl-[acyl-carrier protein] => NADP + (R)-3-hydroxy-cis-vacc-11-enoyl-[acyl-carrier protein]  (cytosol)

271. 3-oxoacyl-[acyl-carrier-protein] reductase (n-C4:0), EC 1.1.1.100
   NADPH + H+ + Acetoacetyl-ACP => NADP + (R)-3-Hydroxyacyl-[acyl-carrier protein]  (cytosol)

272. Arbutin 6-phosphate glucohydrolase, EC 3.2.1.86
   H2O + Arbutin-6P => D-glucose-6-phosphate + Quinol  (cytosol)

273. diacylglycerol kinase (n-C12:0), EC 2.7.1.107
   ATP + 1,2-Diacyl-sn-glycerol didodecanoyl => ADP + 1,2-didodecanoyl-sn-glycerol 3-phosphate  (cytosol)

274. diacylglycerol kinase (n-C14:0), EC 2.7.1.107
   ATP + 1,2-Diacyl-sn-glycerol ditetradecanoyl => ADP + 1,2-ditetradecanoyl-sn-glycerol 3-phosphate  (cytosol)

275. diacylglycerol kinase (n-C14:1), EC 2.7.1.107
   ATP + 1,2-Diacyl-sn-glycerol ditetradec-7-enoyl => ADP + 1,2-ditetradec-7-enoyl-sn-glycerol 3-phosphate  (cytosol)

276. diacylglycerol kinase (n-C16:0), EC 2.7.1.107
   ATP + 1,2-Diacyl-sn-glycerol dihexadecanoyl => ADP + 1,2-dihexadecanoyl-sn-glycerol 3-phosphate  (cytosol)

277. diacylglycerol kinase (n-C16:1), EC 2.7.1.107
   ATP + 1,2-Diacyl-sn-glycerol dihexadec-9-enoyl => ADP + 1,2-dihexadec-9-enoyl-sn-glycerol 3-phosphate  (cytosol)

278. diacylglycerol kinase (n-C18:0), EC 2.7.1.107
   ATP + 1,2-Diacyl-sn-glycerol dioctadecanoyl => ADP + 1,2-dioctadecanoyl-sn-glycerol 3-phosphate  (cytosol)

279. diacylglycerol kinase (n-C18:1), EC 2.7.1.107
   ATP + 1,2-Diacyl-sn-glycerol dioctadec-11-enoyl => ADP + 1,2-dioctadec-11-enoyl-sn-glycerol 3-phosphate  (cytosol)

280. fatty-acid-CoA ligase (decanoate transport via vectoral Co-A coupling), EC 6.2.1.3
   ATP + CoA + H+ + Decanoate => PPi + AMP + Decanoyl-CoA  (cytosol)

281. fatty-acid-CoA ligase (hexanoate transport via vectoral Co-A coupling), EC 6.2.1.3
   ATP + CoA + H+ + Hexanoate => PPi + AMP + Hexanoyl-CoA  (cytosol)

282. fatty-acid-CoA ligase (octanoate transport via vectoral Co-A coupling), EC 6.2.1.3
   ATP + CoA + H+ + octanoate => PPi + AMP + Octanoyl-CoA  (cytosol)

283. Glycerophosphodiester phosphodiesterase (Glycerophosphoserine), EC 3.1.4.46
   H2O + Glycerophosphoserine => L-Serine + Glycerol-3-phosphate  (cytosol)

284. Phosphatidylserine syntase (Ecoli), EC 2.7.8.8
   L-Serine + CDP-diacylglycerol => CMP + phosphatidylserine (Ecoli)  (cytosol)

285. 3-ketoacyl-CoA thiolase, EC 2.3.1.16
   CoA + 3-Oxostearoyl-CoA => Acetyl-CoA + Palmitoyl-CoA  (cytosol)

286. Lysophospholipase L1 (2-acylglycerophosphoethanolamine, n-C12:0) (periplasm), EC 3.1.1.5
   H2O + 1-Acyl-sn-glycero-3-phosphoethanolamine dodecanoyl => H+ + Glycerophosphoethanolamine + ddca  (cytosol)

287. Lysophospholipase L1 (2-acylglycerophosphoethanolamine, n-C14:0) (periplasm), EC 3.1.1.5
   H2O + 1-Acyl-sn-glycero-3-phosphoethanolamine tetradecanoyl => H+ + Glycerophosphoethanolamine + Myristic acid  (cytosol)

288. Lysophospholipase L1 (2-acylglycerophosphoethanolamine, n-C14:1) (periplasm), EC 3.1.1.5
   H2O + 1-Acyl-sn-glycero-3-phosphoethanolamine tetradec-7-enoyl => H+ + Glycerophosphoethanolamine + tetradecenoate  (cytosol)

289. Lysophospholipase L1 (2-acylglycerophosphoethanolamine, n-C16:0) (periplasm), EC 3.1.1.5
   H2O + 1-Acyl-sn-glycero-3-phosphoethanolamine hexadecanoyl => H+ + Palmitate + Glycerophosphoethanolamine  (cytosol)

290. Lysophospholipase L1 (2-acylglycerophosphoethanolamine, n-C16:1) (periplasm), EC 3.1.1.5
   H2O + 1-Acyl-sn-glycero-3-phosphoethanolamine hexadec-9-enoyl => H+ + Glycerophosphoethanolamine + hexadecenoate  (cytosol)

291. Lysophospholipase L1 (2-acylglycerophosphoethanolamine, n-C18:0) (periplasm), EC 3.1.1.5
   H2O + H+ + L-2-Lysophosphatidylethanolamine => Glycerophosphoethanolamine + ocdca  (cytosol)

292. Lysophospholipase L1 (2-acylglycerophosphoethanolamine, n-C18:1) (periplasm), EC 3.1.1.5
   H2O + L-2-Lysophosphatidylethanolamine => H+ + Glycerophosphoethanolamine + octadecenoate  (cytosol)

293. Lysophospholipase L1 (2-acylglycerophosphoglycerol, n-C12:0) (periplasm), EC 3.1.1.5
   H2O + 1-Acyl-sn-glycero-3-phosphoglycerol dodecanoyl => H+ + ddca + Glycerophosphoglycerol  (cytosol)

294. Glycerophosphodiester phosphodiesterase (Glycerophosphoglycerol), EC 3.1.4.46
   H2O + Glycerophosphoglycerol => Glycerol-3-phosphate + Glycerol  (cytosol)

295. Lysophospholipase L1 (2-acylglycerophosphoglycerol, n-C14:0) (periplasm), EC 3.1.1.5
   H2O + 1-Acyl-sn-glycero-3-phosphoglycerol tetradecanoyl => H+ + Glycerophosphoglycerol + Myristic acid  (cytosol)

296. Lysophospholipase L1 (2-acylglycerophosphoglycerol, n-C14:1) (periplasm), EC 3.1.1.5
   H2O + 1-Acyl-sn-glycero-3-phosphoglycerol tetradec-7-enoyl => H+ + Glycerophosphoglycerol + tetradecenoate  (cytosol)

297. Lysophospholipase L1 (2-acylglycerophosphoglycerol, n-C16:0) (periplasm), EC 3.1.1.5
   H2O + 1-Acyl-sn-glycero-3-phosphoglycerol hexadecanoyl => H+ + Palmitate + Glycerophosphoglycerol  (cytosol)

298. Lysophospholipase L1 (2-acylglycerophosphoglycerol, n-C16:1) (periplasm), EC 3.1.1.5
   H2O + 1-Acyl-sn-glycero-3-phosphoglycerol hexadec-9-enoyl => H+ + Glycerophosphoglycerol + hexadecenoate  (cytosol)

299. Lysophospholipase L1 (2-acylglycerophosphoglycerol, n-C18:0) (periplasm), EC 3.1.1.5
   H2O + 1-Acyl-sn-glycero-3-phosphoglycerol octadecanoyl => H+ + ocdca + Glycerophosphoglycerol  (cytosol)

300. Lysophospholipase L1 (2-acylglycerophosphoglycerol, n-C18:1) (periplasm), EC 3.1.1.5
   H2O + 1-Acyl-sn-glycero-3-phosphoglycerol octadec-11-enoyl => H+ + Glycerophosphoglycerol + octadecenoate  (cytosol)

301. Lysophospholipase L2 (2-acylglycerophosphotidate, n-C12:0), EC 3.1.1.5
   H2O + 2-dodecanoyl-sn-glycerol 3-phosphate => H+ + Glycerol-3-phosphate + ddca  (cytosol)

302. Lysophospholipase L2 (2-acylglycerophosphotidate, n-C14:0), EC 3.1.1.5
   H2O + 2-tetradecanoyl-sn-glycerol 3-phosphate => H+ + Glycerol-3-phosphate + Myristic acid  (cytosol)

303. Lysophospholipase L2 (2-acylglycerophosphotidate, n-C14:1), EC 3.1.1.5
   H2O + 2-tetradec-7-enoyl-sn-glycerol 3-phosphate => H+ + Glycerol-3-phosphate + tetradecenoate  (cytosol)

304. Lysophospholipase L2 (2-acylglycerophosphotidate, n-C16:0), EC 3.1.1.5
   H2O + 2-hexadecanoyl-sn-glycerol 3-phosphate => H+ + Glycerol-3-phosphate + Palmitate  (cytosol)

305. Lysophospholipase L2 (2-acylglycerophosphotidate, n-C16:1), EC 3.1.1.5
   H2O + 2-hexadec-9-enoyl-sn-glycerol 3-phosphate => H+ + Glycerol-3-phosphate + hexadecenoate  (cytosol)

306. Lysophospholipase L2 (2-acylglycerophosphotidate, n-C18:0), EC 3.1.1.5
   H2O + 2-octadecanoyl-sn-glycerol 3-phosphate => H+ + Glycerol-3-phosphate + ocdca  (cytosol)

307. Lysophospholipase L2 (2-acylglycerophosphotidate, n-C18:1), EC 3.1.1.5
   H2O + 2-octadec-11-enoyl-sn-glycerol 3-phosphate => H+ + Glycerol-3-phosphate + octadecenoate  (cytosol)

308. Lysophospholipase L2 (2-acylglycerophosphoethanolamine, n-C12:0), EC 3.1.1.5
   H2O + 2-Acyl-sn-glycero-3-phosphoethanolamine dodecanoyl => H+ + Glycerophosphoethanolamine + ddca  (cytosol)

309. Lysophospholipase L2 (2-acylglycerophosphoethanolamine, n-C14:0), EC 3.1.1.5
   H2O + 2-Acyl-sn-glycero-3-phosphoethanolamine tetradecanoyl => H+ + Glycerophosphoethanolamine + Myristic acid  (cytosol)

310. Lysophospholipase L2 (2-acylglycerophosphoethanolamine, n-C14:1), EC 3.1.1.5
   H2O + 2-Acyl-sn-glycero-3-phosphoethanolamine tetradec-7-enoyl => H+ + Glycerophosphoethanolamine + tetradecenoate  (cytosol)

311. Lysophospholipase L2 (2-acylglycerophosphoethanolamine, n-C16:0), EC 3.1.1.5
   H2O + 2-Acyl-sn-glycero-3-phosphoethanolamine (n-C16:0) => H+ + Palmitate + Glycerophosphoethanolamine  (cytosol)

312. Lysophospholipase L2 (2-acylglycerophosphoethanolamine, n-C16:1), EC 3.1.1.5
   H2O + 2-Acyl-sn-glycero-3-phosphoethanolamine hexadec-9-enoyl => H+ + Glycerophosphoethanolamine + hexadecenoate  (cytosol)

313. Lysophospholipase L2 (2-acylglycerophosphoethanolamine, n-C18:0), EC 3.1.1.5
   H2O + 2-Acyl-sn-glycero-3-phosphoethanolamine (n-C18:0) => H+ + Glycerophosphoethanolamine + ocdca  (cytosol)

314. Lysophospholipase L2 (2-acylglycerophosphoethanolamine, n-C18:1), EC 3.1.1.5
   H2O + 2-Acyl-sn-glycero-3-phosphoethanolamine octadec-11-enoyl => H+ + Glycerophosphoethanolamine + octadecenoate  (cytosol)

315. Lysophospholipase L2 (2-acylglycerophosphoglycerol, n-C12:0), EC 3.1.1.5
   H2O + 2-Acyl-sn-glycero-3-phosphoglycerol dodecanoyl => H+ + ddca + Glycerophosphoglycerol  (cytosol)

316. Lysophospholipase L2 (2-acylglycerophosphoglycerol, n-C14:0), EC 3.1.1.5
   H2O + 2-Acyl-sn-glycero-3-phosphoglycerol tetradecanoyl => H+ + Glycerophosphoglycerol + Myristic acid  (cytosol)

317. Lysophospholipase L2 (2-acylglycerophosphoglycerol, n-C14:1), EC 3.1.1.5
   H2O + 2-Acyl-sn-glycero-3-phosphoglycerol tetradec-7-enoyl => H+ + Glycerophosphoglycerol + tetradecenoate  (cytosol)

318. Lysophospholipase L2 (2-acylglycerophosphoglycerol, n-C16:0), EC 3.1.1.5
   H2O + 2-Acyl-sn-glycero-3-phosphoglycerol hexadecanoyl => H+ + Palmitate + Glycerophosphoglycerol  (cytosol)

319. Lysophospholipase L2 (2-acylglycerophosphoglycerol, n-C16:1), EC 3.1.1.5
   H2O + 2-Acyl-sn-glycero-3-phosphoglycerol hexadec-9-enoyl => H+ + Glycerophosphoglycerol + hexadecenoate  (cytosol)

320. Lysophospholipase L2 (2-acylglycerophosphoglycerol, n-C18:0), EC 3.1.1.5
   H2O + 2-Acyl-sn-glycero-3-phosphoglycerol octadecanoyl => H+ + ocdca + Glycerophosphoglycerol  (cytosol)

321. Lysophospholipase L2 (2-acylglycerophosphoglycerol, n-C18:1), EC 3.1.1.5
   H2O + 2-Acyl-sn-glycero-3-phosphoglycerol octadec-11-enoyl => H+ + Glycerophosphoglycerol + octadecenoate  (cytosol)

322. Lysyl-tRNA synthetase, EC 6.1.1.6
   ATP + L-Lysine + H+ + tRNA(Lys) => PPi + AMP + L-Lysine-tRNA (Lys)  (cytosol)

323. murein L,D-carboxypeptidase (murein5px4p) (periplasm), EC 3.4.17.13
   H2O + two disacharide linked murein units, pentapeptide crosslinked tetrapeptide (A2pm->D-ala) (middle of chain) <=> Ala-Ala + two disacharide linked murein units, tripeptide crosslinked tetrapeptide (A2pm->D-ala) (middle of chain)  (cytosol)

324. murein L,D-carboxypeptidase (murein5p5p) (periplasm), EC 3.4.17.13
   H2O + two linked disacharide pentapeptide murein units (uncrosslinked, middle of chain) <=> Ala-Ala + two linked disacharide pentapeptide and tripeptide murein units (uncrosslinked, middle of chain)  (cytosol)

325. 5'-nucleotidase (dIMP), EC 3.1.3.5
   H2O + dIMP => Phosphate + H+ + Deoxyinosine  (cytosol)

326. Nucleoside triphosphate tripolyhydrolase, EC 3.1.5.1
   H2O + GTP => H+ + Guanosine + Triphosphate  (cytosol)

327. phosphoadenylyl-sulfate reductase (glutaredoxin), EC 1.8.4.8
   3-phosphoadenylylsulfate + glutaredoxin (reduced) => Adenosine 3-5-bisphosphate + Sulfite + glutaredoxin (oxidized)  (cytosol)

328. Adenosine 3',5'-bisphosphate 3'(2')-phosphohydrolase, EC 3.1.3.7
   H2O + Adenosine 3-5-bisphosphate => Phosphate + AMP + H+  (cytosol)

329. polyphosphate kinase, EC 2.7.4.1
   ATP + Phosphate + H+ <=> ADP + PPi  (cytosol)

330. 1,4-alpha-glucan branching enzyme, EC 2.4.1.18
   Amylose <=> Glycogen  (cytosol)

331. cpd00155 phosphorylase, EC 2.4.1.1
   Phosphate + H+ + Glycogen <=> Glucose-1-phosphate + glycogen(n-1)  (cytosol)

332. glycogen phosphorylase, EC 2.4.1.1
   Phosphate + H+ + branching glycogen <=> Glucose-1-phosphate + glycogen(n-1)branch  (cytosol)

333. glycogen synthase (ADPGlc), EC 2.4.1.21
   ADPglucose + glycogen(n-1) <=> ADP + Glycogen  (cytosol)

334. 1,4-alpha-glucan branching enzyme (glycogen -> bglycogen), EC 2.4.1.18
   Glycogen <=> branching glycogen  (cytosol)

335. glutamate-5-semialdehyde dehydrogenase, EC 1.2.1.41
   NADH + L-Glutamyl 5-phosphate <=> NAD + Phosphate + L-Glutamate5-semialdehyde  (cytosol)

336. fatty-acid--CoA ligase (n-C26:0), peroxisomal, EC 6.2.1.3
   ATP + CoA + H+ + hexacosanoate => PPi + AMP + Hexacosanoyl-CoA  (cytosol)

337. fatty-acid--CoA ligase (n-C24:0), peroxisomal, EC 6.2.1.3
   ATP + CoA + H+ + tetracosanoate => PPi + AMP + Lignoceroyl-CoA  (cytosol)

338. fatty-acid--CoA ligase (octadecynoate), EC 6.2.1.3
   ATP + CoA + H+ + octadecynoate => PPi + AMP + Octadecynoyl-CoA  (cytosol)

339. acetyl-CoA acyltransferase (tetracosanoyl-CoA), peroxisomal, EC 2.3.1.16
   CoA + 3-Oxohexacosyl-CoA => Acetyl-CoA + Lignoceroyl-CoA  (cytosol)

340. NADH dehydrogenase, mitochondrial, EC 1.6.99.3
   NADH + H+ + Ubiquinone-6 => NAD + Ubiquinol-6  (cytosol)

341. thiamin diphosphatase, extracellular, EC 3.1.3.2
   2 H2O + TPP => 2 Phosphate + 2 H+ + Thiamin  (cytosol)

342. 4-amino-5-hydroxymethyl-2-methylpyrimidine synthetase
   AIR => Phosphate + Glycolaldehyde + Toxopyrimidine  (cytosol)

343. cytosine 5-methyltransferase, EC 2.1.1.37
   S-Adenosyl-L-methionine + Cytosine => S-Adenosyl-homocysteine + H+ + 5-Methylcytosine  (cytosol)

344. dihydroxy-acid dehydratase (2,3-dihydroxy-3-methylpentanoate), EC 4.2.1.9
   2,3-Dihydroxy-3-methylvalerate => H2O + (R)-2-Oxo-3-methylpentanoate  (cytosol)

345. alpha-amylase, EC 3.2.1.1
   Starch <=> Dextrin  (cytosol)

346. Salicin 6-phosphate glucohydrolase, EC 3.2.1.86
   H2O + Salicin-6P => D-glucose-6-phosphate + Saligenin  (cytosol)

347. xylan 1,4-beta-xylosidase, EC 3.2.1.37
   H2O + 1,4-beta-D-Xylan <=> Xylose  (cytosol)

348. fatty-acid--CoA ligase (Iso-C16:1), EC 6.2.1.3
   ATP + CoA + Fatty acid (Iso-C16:1) => PPi + AMP + Iso-C16:1 CoA  (cytosol)

349. fatty-acid--CoA ligase (anteiso-C17:1), EC 6.2.1.3
   ATP + CoA + Fatty acid (Anteiso-C17:1) => PPi + AMP + Anteiso-C17:1 CoA  (cytosol)

350. fatty-acid--CoA ligase (Iso-C17:1), EC 6.2.1.3
   ATP + CoA + Fatty acid (Iso-C17:1) => PPi + AMP + Iso-C17:1 CoA  (cytosol)

351. dCMP deaminase (CMP), EC 3.5.4.12
   H2O + CMP + H+ => NH3 + UMP  (cytosol)

352. NAD kinase (GTP), EC 2.7.1.23
   NAD + GTP => NADP + GDP  (cytosol)

353. NAD kinase (dGTP), EC 2.7.1.23
   NAD + dGTP => NADP + dGDP  (cytosol)

354. rxn90002, EC 2.7.2.3
   H+ + 3-Phosphoglycerate + dGTP <=> 1,3-Bisphospho-D-glycerate + dGDP  (cytosol)

355. rxn90003, EC 2.7.2.3
   H+ + dATP + 3-Phosphoglycerate <=> dADP + 1,3-Bisphospho-D-glycerate  (cytosol)

356. NAD kinase (dTTP), EC 2.7.1.23
   NAD + TTP => NADP + dTDP  (cytosol)

357. cob(I)alamin adenosyltransferase, EC 2.5.1.17
   H2O + ATP + Cbl <=> Phosphate + PPi + Calomide  (cytosol)

358. isoheptadecanoyl-Diacylglycerol kinase, EC 2.7.1.107
   ATP + 1,2-Diisoheptadecanoyl-sn-glycerol => ADP + 1,2-diisoheptadecanoyl-sn-glycerol 3-phosphate  (cytosol)

359. anteisoheptadecanoyl-Diacylglycerol kinase, EC 2.7.1.107
   ATP + 1,2-Dianteisoheptadecanoyl-sn-glycerol => ADP + 1,2-dianteisoheptadecanoyl-sn-glycerol 3-phosphate  (cytosol)

360. isotetradecanoyl-Diacylglycerol kinase, EC 2.7.1.107
   ATP + 1,2-Diisotetradecanoyl-sn-glycerol => ADP + 1,2-diisotetradecanoyl-sn-glycerol 3-phosphate  (cytosol)

361. isopentadecanoyl-Diacylglycerol kinase, EC 2.7.1.107
   ATP + 1,2-Diisopentadecanoyl-sn-glycerol => ADP + 1,2-diisopentadecanoyl-sn-glycerol 3-phosphate  (cytosol)

362. anteisopentadecanoyl-Diacylglycerol kinase, EC 2.7.1.107
   ATP + 1,2-Dianteisopentadecanoyl-sn-glycerol => ADP + 1,2-dianteisopentadecanoyl-sn-glycerol 3-phosphate  (cytosol)

363. isohexadecanoyl-Diacylglycerol kinase, EC 2.7.1.107
   ATP + 1,2-Diisohexadecanoyl-sn-glycerol => ADP + 1,2-diisohexadecanoyl-sn-glycerol 3-phosphate  (cytosol)

364. fatty-acid--CoA ligase (Iso-C14:0), EC 6.2.1.3
   ATP + CoA + H+ + fa1 => PPi + AMP + Iso-C14:0 CoA  (cytosol)

365. fatty-acid--CoA ligase (anteiso-C15:0), EC 6.2.1.3
   ATP + CoA + H+ + fa4 => PPi + AMP + Anteiso-C15:0 CoA  (cytosol)

366. fatty-acid--CoA ligase (Iso-C15:0), EC 6.2.1.3
   ATP + CoA + H+ + fa3 => PPi + AMP + Iso-C15:0 CoA  (cytosol)

367. fatty-acid--CoA ligase (Iso-C16:0), EC 6.2.1.3
   ATP + CoA + H+ + fa6 => PPi + AMP + Iso-C16:0 CoA  (cytosol)

368. fatty-acid--CoA ligase (anteiso-C17:0), EC 6.2.1.3
   ATP + CoA + H+ + fa12 => PPi + AMP + Anteiso-C17:0 CoA  (cytosol)

369. fatty-acid--CoA ligase (Iso-C17:0), EC 6.2.1.3
   ATP + CoA + H+ + fa11 => PPi + AMP + Iso-C17:0 CoA  (cytosol)

370. S-Adenosyl-L-methionine:tRNA (guanine-N1-)-methyltransferase, EC 2.1.1.31
   S-Adenosyl-L-methionine + tRNA guanine => S-Adenosyl-homocysteine + H+ + tRNA containing N1-methylguanine  (cytosol)

371. rxn11599, EC 3.5.2.6
   H2O + Penicillin G => H+ + Benzylpenicilloic acid  (cytosol)

372. ferrochelatase
   Fe2+ + Protoporphyrin <=> Heme + 2 H+  (cytosol)

373. 4-oxalmesaconate hydratase, EC 4.2.1.80
   H2O + 4-Carboxy-2-hydroxyhexa-2,4-dienedioate <=> 4-oxalcitromalate  (cytosol)

374. (3R)-3-Hydroxyacyl-CoA:NADP+ oxidoreductase, EC 1.1.1.36
   NADPH + H+ + 3-Oxodecanoyl-CoA <=> NADP + (R)-Hydroxydecanoyl-CoA  (cytosol)

375. (R)-Hydroxyacyl-CoA:NADP oxidoreductase, EC 1.1.1.36
   NADPH + H+ + 3-Oxododecanoyl-CoA <=> NADP + (R)-3-Hydroxydodecanoyl-CoA  (cytosol)

376. (3R)-3-Hydroxyacyl-CoA:NADP+ oxidoreductase, EC 1.1.1.36
   NADPH + H+ + 3-Oxotetradecanoyl-CoA <=> NADP + (R)-3-hydroxytetradecanoyl-coa  (cytosol)

377. (3R)-3-Hydroxyacyl-CoA:NADP+ oxidoreductase, EC 1.1.1.36
   NADPH + H+ + 3-Oxohexanoyl-CoA <=> NADP + (R)-Hydroxyhexanoyl-CoA  (cytosol)

378. (3R)-3-Hydroxyacyl-CoA:NADP+ oxidoreductase, EC 1.1.1.36
   NADPH + H+ + 3-Oxooctanoyl-CoA <=> NADP + (R)-Hydroxyoctanoyl-CoA  (cytosol)

379. adenine phosphoribosyltransferase, EC 2.4.2.7
   PPi + AICAR <=> PRPP + C04051  (cytosol)

380. 3-Hydroxybutyryl-CoA-hydratase
   H2O + Crotonyl-CoA <=> 3-Hydroxybutyryl-CoA  (cytosol)

381. 3-Hydroxybutyryl-CoA-reductase
   NAD + 3-Hydroxybutyryl-CoA <=> NADH + H+ + Acetoacetyl-CoA  (cytosol)

382. ferredoxin-NADP reductase, EC 1.18.1.2
   NADP + H+ + ferrodoxin (reduced form 4:2) <=> NADPH + ferrodoxin (oxidized form 4:2)  (cytosol)

383. NADH dehydrogenase (methylmenaquinone7 & no proton), EC 1.6.99.3
   NADH + H+ + methylmenaquinone 7 => NAD + methymenaquinol 7  (cytosol)

384. proline oxidase, EC 1.5.1.2
   L-Proline + Ubiquinone-8 => H+ + 1-Pyrroline-5-carboxylate + Ubiquinol-8  (cytosol)

385. Spermidine dehydrogenase
   4-Aminobutanal + 1,3-Propanediamine + FADH2 => H2O + FAD + Spermidine  (cytosol)

386. Peptidoglycan subunit synthesis
   2 Undecaprenyl-diphospho-N-acetylmuramoyl--N-acetylglucosamine-L-ala-D-glu-meso-2-6-diaminopimeloyl-D-ala-D-ala => 2 H+ + 2 Bactoprenyl diphosphate + two linked disacharide pentapeptide murein units (uncrosslinked, middle of chain)  (cytosol)

387. ATP:N-acetyl-D-hexosamine 1-phosphotransferase, EC 2.7.1.162
   ATP + N-Acetyl-D-hexosamine <=> ADP + N-Acetyl-alpha-D-hexosamine 1-phosphate  (cytosol)

388. [enzyme]-S-sulfanylcysteine:tRNA-uridine sulfurtransferase(ATP-hydrolysing), EC 2.8.1.4
   ATP + tRNA uridine + C15812 <=> PPi + AMP + C15811 + tRNA containing s2U  (cytosol)

389. Dolichyl-phosphate-D-mannose:protein O-D-mannosyltransferase, EC 2.4.1.109
   Dolichyl phosphate + O-D-Mannosylprotein => H+ + Protein + Dolichyl phosphate D-mannose  (cytosol)

390. Dolichyl-phosphate-D-mannose:protein O-D-mannosyltransferase, EC 2.4.1.109
   Protein serine + Dolichyl phosphate D-mannose <=> Dolichyl phosphate + O-D-Mannosylprotein  (cytosol)

391. flavodoxin reductase (NADPH), EC 1.18.1.2
   NADPH + H+ + flavodoxin (oxidized) <=> NADP + flavodoxin (reduced)  (cytosol)

392. ribonucleoside-triphosphate reductase (ATP) (flavodoxin)
   ATP + flavodoxin (reduced) <=> H2O + dATP + flavodoxin (oxidized)  (cytosol)

393. ribonucleoside-triphosphate reductase (CTP) (flavodoxin)
   CTP + flavodoxin (reduced) <=> H2O + dCTP + flavodoxin (oxidized)  (cytosol)